# Cardiolipin Biosynthesis CL(14:0/18:2(9Z,12Z)/20:5(5Z,8Z,11Z,14Z,17Z)/22:5(4Z,7Z,10Z,13Z,16Z)) (SMP0201238, PW202931)

Organism: Homo sapiens
Category: Metabolite Pathway / Metabolic

## Description
Cardiolipin (CL) is an important component of the inner mitochondrial membrane where it constitutes about 20% of the total lipid composition. It is essential for the optimal function of numerous enzymes that are involved in mitochondrial energy metabolism (Wikipedia). Cardiolipin biosynthesis occurs mainly in the mitochondria, but there also exists an alternative synthesis route for CDP-diacylglycerol that takes place in the endoplasmic reticulum. This second route may supplement this pathway. All membrane-localized enzymes are coloured dark green in the image. First, dihydroxyacetone phosphate (or glycerone phosphate) from glycolysis is used by the cytosolic enzyme glycerol-3-phosphate dehydrogenase [NAD(+)] to synthesize sn-glycerol 3-phosphate. Second, the mitochondrial outer membrane enzyme glycerol-3-phosphate acyltransferase esterifies an acyl-group to the sn-1 position of sn-glycerol 3-phosphate to form 1-acyl-sn-glycerol 3-phosphate (lysophosphatidic acid or LPA). Third, the enzyme 1-acyl-sn-glycerol-3-phosphate acyltransferase converts LPA into phosphatidic acid (PA or 1,2-diacyl-sn-glycerol 3-phosphate) by esterifying an acyl-group to the sn-2 position of the glycerol backbone. PA is then transferred to the inner mitochondrial membrane to continue cardiolipin synthesis. Fourth, magnesium-dependent phosphatidate cytidylyltransferase catalyzes the conversion of PA into CDP-diacylglycerol. Fifth, CDP-diacylglycerol--glycerol-3-phosphate 3-phosphatidyltransferase synthesizes phosphatidylglycerophosphate (PGP). Sixth, phosphatidylglycerophosphatase and protein-tyrosine phosphatase dephosphorylates PGP to form phosphatidylglycerol (PG). Last, cardiolipin synthase catalyzes the synthesis of cardiolipin by transferring a phosphatidyl group from a second CDP-diacylglycerol to PG. It requires a divalent metal cation cofactor.

## Reactions among these elements
1. Dihydroxyacetone phosphate + NADH => Glycerol 3-phosphate + NAD; catalysed by Glycerol-3-phosphate dehydrogenase [NAD(+)], cytoplasmic (GPD1)
2. CDP-DG(14:0/18:2(9Z,12Z)) + Glycerol 3-phosphate => PGP(14:0/18:2(9Z,12Z)) + Cytidine monophosphate; catalysed by CDP-diacylglycerol--glycerol-3-phosphate 3-phosphatidyltransferase, mitochondrial
3. Tetradecanoyl-CoA  + Glycerol 3-phosphate => Coenzyme A + LysoPA(14:0/0:0); catalysed by Glycerol-3-phosphate acyltransferase (GPAM), glycerol-3-phosphate acyltransferase
4. LysoPA(14:0/0:0) + Linoleoyl-CoA => Coenzyme A + PA(14:0/18:2(9Z,12Z)); catalysed by 1-Acyl-sn-glycerol-3-phosphate acyltransferase epsilon

## Proteins
Glycerol-3-phosphate dehydrogenase [NAD(+)], cytoplasmic (GPD1, P21695); 1-Acyl-sn-glycerol-3-phosphate acyltransferase epsilon (AGPAT5, Q9NUQ2); Phosphatidate cytidylyltransferase 2 (CDS2, O95674); CDP-diacylglycerol--glycerol-3-phosphate 3-phosphatidyltransferase, mitochondrial (PGS1, Q32NB8); Phosphatidylglycerophosphatase and protein-tyrosine phosphatase 1 (PTPMT1, Q8WUK0); Glycerol-3-phosphate acyltransferase

## Genes in the diagram
GPAM

## Metabolites
CDP-DG(14:0/18:2(9Z,12Z)); Coenzyme A; Cytidine monophosphate; Cytidine triphosphate; Dihydroxyacetone phosphate; Glycerol 3-phosphate; Hydrogen Ion; Linoleoyl-CoA; LysoPA(14:0/0:0); NAD; NADH; PA(14:0/18:2(9Z,12Z)); PG(16:0/16:0); PGP(14:0/18:2(9Z,12Z)); Phosphate; Pyrophosphate; Tetradecanoyl-CoA ; Water

## References
PMID 16678169, PMID 21173190, PMID 22409430, PMID 16460752, PMID 24549054, PMID 7772607, PMID 14702039, PMID 17974005